One subsystem of Sinorhizobium_meliloti_1021_SEED_model (diCenzo-GC/Tn-Core), a genome-scale metabolic model of Sinorhizobium meliloti 1021: 3 reactions and 1 gene.
The model file names no subsystems; reactions are grouped by the subsystem or pathway that their identifiers have in BiGG, VMH, KEGG or MetaCyc, so a group may be only a fragment of its pathway.

1. Geranylgeranyl-diphosphate:geranylgeranyl-diphosphate, EC 2.5.1.32
   2 Geranylgeranyl diphosphate => PPi + Prephytoene diphosphate  (cytosol_0)
   Genes: smc02055

2. prephytoene diphosphate:geranylgeranyl-diphosphate, EC 2.5.1.32
   Prephytoene diphosphate => Phytoene + PPi  (cytosol_0)
   Genes: smc02055

3. prephytoene diphosphate:geranylgeranyl-diphosphate, EC 2.5.1.32
   Prephytoene diphosphate => 15-cis-Phytoene + PPi  (cytosol_0)
   Genes: smc02055

Subsystem: Carotenoid biosynthesis